Two-component system - Synechococcus sp. NIES-970
KEGG pathway synn02020
Organism: Synechococcus sp. NIES-970 (Prokaryotes > Bacteria > Cyanobacteriota > Picosynechococcus)
Derived from the reference map by orthology, which does not show that the pathway is active here.
Only part of this genome's gene assignments is listed here.
Class: Environmental Information Processing > Signal transduction

Two-component signal transduction systems enable bacteria to sense, respond, and adapt to changes in their environment or in their intracellular state. Each two-component system consists of a sensor protein-histidine kinase (HK) and a response regulator (RR). In the prototypical two-component pathway, the sensor HK phosphorylates its own conserved His residue in response to a signal(s) in the environment. Subsequently, the phosphoryl group of HK is transferred onto a specific Asp residue on the RR. The activated RR can then effect changes in cellular physiology, often by regulating gene expression. Two-component pathways thus often enable cells to sense and respond to stimuli by inducing changes in transcription.

Interactions and regulation (reference wiring, genes placed by orthology)
Orthophosphate is linked to NIES970_15790 [phoR] (relation type not given).
Potassium cation activates kdpD.
Manganese is linked to NIES970_07710 [manS] (relation type not given).
sasA activates rpaA by phosphorylation.

Genes
NIES970_07890: malic enzyme [K00027; EC 1.1.1.38]
NIES970_21890: putative endoglucanase [K01179; EC 3.2.1.4]
kdpA (NIES970_28990): potassium-transporting ATPase potassium-binding subunit [K01546]
kdpB (NIES970_28980): K+-transporting ATPase, B subunit [K01547; EC 7.2.2.6]
kdpC (NIES970_28960): potassium-transporting ATPase KdpC subunit [K01548]
NIES970_13050: UDP-N-acetylglucosamine 2-epimerase [K01791; EC 5.1.3.14]
glnN (NIES970_06570): glutamine synthetase type III [K01915; EC 6.3.1.2]
glnA (NIES970_25270): glutamine synthetase, type I [K01915; EC 6.3.1.2]
NIES970_17690: periplasmic protein involved in polysaccharide export [K01991]
NIES970_02250: phosphate ABC transporter, periplasmic phosphate-binding protein [K02040]
NIES970_21470: putative phosphate ABC transport substrate-binding protein [K02040]
NIES970_15030: cytochrome oxidase assembly protein subfamily protein [K02259; EC 1.17.99.9]
dnaA (NIES970_26350): chromosomal replication initiator protein [K02313]
glnB (NIES970_14890): nitrogen regulatory protein P-II 1 [K04751]
NIES970_16010: putative D-alanyl-D-alanine carboxypeptidase [K07260; EC 3.4.17.14]
NIES970_15790: two-component sensor histidine kinase [K07636; EC 2.7.13.3]
kdpD (NIES970_28950): potassium-dependent ATPase subunit D [K07646; EC 2.7.13.3]
NIES970_15490: signal transduction histidine kinase [K07769; EC 2.7.13.3]
sasA (NIES970_00200): adaptive-response sensory-kinase sasA [K08479; EC 2.7.13.3]
ddpX (NIES970_21270): D-alanyl-D-alanine dipeptidase superfamily protein [K08641; EC 3.4.13.22]
NIES970_04960: fatty acid desaturase [K10255; EC 1.14.19.23, 1.14.19.45]
desA (NIES970_27080): phosphatidylcholine desaturase [K10255; EC 1.14.19.23, 1.14.19.45]
rpaA (NIES970_01210): two-component system, OmpR family, response regulator RpaA [K10697]
NIES970_17750: transcriptional regulator [K10914]
NIES970_21090: transcriptional regulator with cyclic nucleotide binding domain protein [K10914]
NIES970_01550: two-component hybrid sensory kinase [K11356; EC 2.7.13.3]
NIES970_07710: two-component sensor histidine kinase [K11520; EC 2.7.13.3]
cheY (NIES970_25960): chemotaxis protein CheY [K11522]
NIES970_26670: two-component response regulator, putative [K11522]
NIES970_26820: two-component response regulator [K11523]
mntC (NIES970_04270): Mn transporter MntC [K11601]
NIES970_04290: ABC 3 transport family protein [K11602]
mntA (NIES970_04280): manganese transport system ATP-binding protein MntA [K11603; EC 7.2.2.5]
NIES970_13440: low molecular weight phosphotyrosine protein phosphatase [K25307; EC 3.1.3.48]
